reductive acetyl coenzyme A pathway I (homoacetogenic bacteria) in an organism or community that the file does not name
Subsystem of GCA_900637515.1 (dienerlab/2026_strain_course), a genome-scale metabolic model of an organism or community that the file does not name. It holds 5 reactions and 3 genes.

reaction | equation | compartment | EC | gene rule | PMID
Formate:tetrahydrofolate ligase (ADP-forming) | ATP + Formate + Tetrahydrofolate => Phosphate + ADP + 10-Formyltetrahydrofolate | cytosol | 6.3.4.3 | LR134375_1_507 | -
5,10-Methenyltetrahydrofolate 5-hydrolase(decyclizing) | H2O + 5-10-Methenyltetrahydrofolate <=> H+ + 10-Formyltetrahydrofolate | cytosol | 3.5.4.9 | LR134375_1_1570 | -
5,10-methylenetetrahydrofolate:NADP+ oxidoreductase | NADP + 5-10-Methylenetetrahydrofolate <=> NADPH + 5-10-Methenyltetrahydrofolate | cytosol | 1.5.1.5 | LR134375_1_1570 | -
carbon monoxide dehydrogenase/acetyl-CoA synthase (CODH/ACS) | H+ + Acetyl-CoA + H4MPT => CoA + CO + 5-Methyl-H4MPT | cytosol | 1.2.7.4 | LR134375_1_189 | - Closed in the default model.
carbon-monoxide,water:ferredoxin oxidoreductase | H2O + 2 Oxidizedferredoxin + CO <=> 3 H+ + CO2 + 2 Reducedferredoxin | cytosol | 1.2.7.4 | LR134375_1_189 | -

Genes: LR134375_1_507, LR134375_1_1570, LR134375_1_189